A KEGG organism pathway
Organism: Enterobacter sp. SES19 (Prokaryotes > Bacteria > Enterobacteria > Enterobacter)
Projected from a reference pathway through KEGG orthologs, so not all of it need apply to this organism.
Only part of this genome's gene assignments is listed here.

Genes:
* ligB (GXP72_00585): DNA ligase (NAD+) [K01972; EC 6.5.1.2]
* ligA (GXP72_16515): DNA ligase (NAD+) [K01972; EC 6.5.1.2]
* dnaB (GXP72_01630): replicative DNA helicase [K02314; EC 5.6.2.3]
* dnaG (GXP72_19520): DNA primase [K02316; EC 2.7.7.101]
* polA (GXP72_22485): DNA polymerase I [K02335; EC 2.7.7.7]
* dnaE (GXP72_04160): DNA polymerase III subunit alpha [K02337; EC 2.7.7.7]
* dnaN (GXP72_00225): DNA polymerase III subunit beta [K02338; EC 2.7.7.7]
* holA (GXP72_06140): DNA polymerase III subunit delta [K02340; EC 2.7.7.7]
* holB (GXP72_08755): DNA polymerase III subunit delta' [K02341; EC 2.7.7.7]
* dnaQ (GXP72_04295): DNA polymerase III subunit epsilon [K02342; EC 2.7.7.7]
* dnaX (GXP72_05230): DNA polymerase III subunit gamma/tau [K02343; EC 2.7.7.7]
* ssb1 (GXP72_01665): single-strand DNA-binding protein [K03111]
* rnhA (GXP72_04290): ribonuclease HI [K03469; EC 3.1.26.4]
* rnhB (GXP72_04155): ribonuclease HII [K03470; EC 3.1.26.4]

Name of this pathway: DNA replication - Enterobacter sp. SES19
KEGG pathway ente03030
Class: Genetic Information Processing > Replication and repair
